One subsystem of 4_gapfilling_aucome (AuReMe/MeneVal), a genome-scale metabolic model of an organism or community that the file does not name: 5 reactions and 17 genes.

1. Fumarate hydratase class II
   (S)-malate <=> H2O + fumarate  (cytosol)
   Genes: (c2003) or (c2004) or (c5127)

2. Fumarate reductase 13 kDa hydrophobic protein
   a menaquinol + fumarate <=> a menaquinone + succinate  (cytosol)
   Genes: (c5241) or (c5239) or (c5240) or (c5242)

3. Succinyl-CoA synthetase
   succinate + CoA + ATP <=> succinyl-CoA + ADP + phosphate  (cytosol)
   Genes: (c0806) or (c0805) or (c5036) or (c5037) or (c5037 and c0806)

4. NAD-dependent malic enzyme
   (S)-malate + NAD+ <=> oxaloacetate + NADH + H+  (cytosol)
   Genes: (c2751) or (c0885) or (c4396) or (c1912) or (c3991)

5. pyruvate oxidoreductase
   2 an oxidized ferredoxin [iron-sulfur] cluster + pyruvate + CoA <=> acetyl-CoA + CO2 + 2 a reduced ferredoxin [iron-sulfur] cluster + H+  (cytosol)
   Genes: c1127

Genes: c2003, c2004, c5127, c2751, c0885, c4396, c1912, c3991, c1127, c5241, c5239, c5240, c5242, c0806, c0805, c5036, c5037

Subsystem: incomplete reductive TCA cycle